Methionine Metabolism in an organism or community that the file does not name
Subsystem of BbigeminaBOND (maureencarey/paradigm), a genome-scale metabolic model of an organism or community that the file does not name. It holds 8 reactions and 5 genes.
The model file names no subsystems; reactions are grouped by the subsystem or pathway that their identifiers have in BiGG, VMH, KEGG or MetaCyc, so a group may be only a fragment of its pathway.

1. L-methionine-R-sulfoxide reductase, EC 1.8.4.13, 1.8.4.11, 1.8.4.14
   L-methionine-R-sulfoxide + Reduced thioredoxin => H2O + L-Methionine + Oxidized thioredoxin  (cytoplasm)
   Genes: BBBOND_0106620-t26_1-p1 or BBBOND_0203880-t26_1-p1
   KEGG R07608, R07606; MetaNetX MNXR101484

2. Methionine adenosyltransferase, EC 2.5.1.6
   ATP + H2O + L-Methionine => S-Adenosyl-L-methionine + Phosphate + Diphosphate  (cytoplasm)
   Genes: BBBOND_0313510-t26_1-p1
   Rhea 21082, 21081; KEGG R00177; MetaNetX MNXR101407

3. Diphthine synthase, EC 2.1.1.98
   S-Adenosyl-L-methionine + 2 3 Carboxy 3 aminopropyl L histidine => S-Adenosyl-L-homocysteine + 2 3 Carboxy 3 methylammonio propyl L histidine + H+  (cytoplasm)
   Genes: BBBOND_0111270-t26_1-p1
   MetaNetX MNXR97481

4. Adenosylhomocysteinase, EC 3.3.1.1
   S-Adenosyl-L-homocysteine + H2O => Adenosine + L-Homocysteine  (cytoplasm)
   Genes: BBBOND_0207290-t26_1-p1
   Rhea 21708, 21711; KEGG R00192; MetaNetX MNXR95492

5. Homocysteine S-methyltransferase, EC 2.1.1.10
   S-Adenosyl-L-methionine + L-Homocysteine => S-Adenosyl-L-homocysteine + H+ + L-Methionine  (cytoplasm)
   Rhea 21821, 21823; KEGG R00650; MetaNetX MNXR100577

6. Methionine adenosyltransferase, mitochondria, EC 2.5.1.6
   ATP + H2O + L-Methionine => S-Adenosyl-L-methionine + H+ + Phosphate + Diphosphate  (cytoplasm)
   Genes: BBBOND_0313510-t26_1-p1
   Rhea 21082, 21081; KEGG R00177; MetaNetX MNXR101407

7. L-methionine-S-oxide reductase, EC 1.8.4.13, 1.8.4.11, 1.8.4.14
   L-Methionine Sulfoxide + Reduced thioredoxin => H2O + L-Methionine + Oxidized thioredoxin  (cytoplasm)
   Genes: BBBOND_0106620-t26_1-p1 or BBBOND_0203880-t26_1-p1
   KEGG R07608, R07606; MetaNetX MNXR101484

8. O succinylhomoserine lyase  H2S, EC 2.5.1.48, 2.5.1.-
   Hydrogen sulfide + O-Succinyl-L-homoserine => L-Homocysteine + Succinate  (cytoplasm)
   Rhea 27828, 27827; KEGG R01288; MetaNetX MNXR104382

Genes: BBBOND_0313510-t26_1-p1, BBBOND_0207290-t26_1-p1, BBBOND_0106620-t26_1-p1, BBBOND_0203880-t26_1-p1, BBBOND_0111270-t26_1-p1